guanosine nucleotides degradation II in an organism or community that the file does not name
Subsystem of C_beijerinckii_13821 (DriesClose/Validation-PaRMMoSaHN), a genome-scale metabolic model of an organism or community that the file does not name. It holds 29 reactions and 10 genes.

reaction | equation | compartment | EC | gene rule | PMID
rxn00132_c0: Adenosine 5'-monophosphate phosphohydrolase | H2O + AMP → Phosphate + Adenosine | cytosol | 3.1.3.5 | EGBHEG_18525 | -
rxn00927_c0: Adenosine ribohydrolase | H2O + Adenosine → Adenine + D-Ribose | cytosol | 3.2.2.1 | EGBHEG_08460 | -
rxn01545_c0: Xanthosine ribohydrolase | H2O + Xanthosine ⇌ D-Ribose + XAN | cytosol | 3.2.2.1 | EGBHEG_08460 | -
rxn01683_c0: N-D-ribosylpurine ribohydrolase | H2O + Nebularine ⇌ D-Ribose + Purine | cytosol | 3.2.2.1 | EGBHEG_08460 | -
rxn15319_c0: N-D-ribosylpurine ribohydrolase | H2O + Nebularine ⇌ Purine + beta-D-Ribofuranose | cytosol | 3.2.2.1 | EGBHEG_08460 | -
rxn15162_c0: Adenosine ribohydrolase | H2O + Adenosine ⇌ Adenine + beta-D-Ribofuranose | cytosol | 3.2.2.1 | EGBHEG_08460 | -
rxn15229_c0: Guanosine ribohydrolase | H2O + Guanosine ⇌ Guanine + beta-D-Ribofuranose | cytosol | 3.2.2.1 | EGBHEG_08460 | -
rxn01225_c0: Guanine aminohydrolase | H2O + H+ + Guanine → NH3 + XAN | cytosol | 3.5.4.3 | EGBHEG_01140 or EGBHEG_25045 | -
rxn01297_c0: hypoxanthine:NAD+ oxidoreductase | H2O + NAD + HYXN ⇌ H+ + NADH + XAN | cytosol | 1.17.1.4 | EGBHEG_01185 or EGBHEG_01195 or EGBHEG_01200 or EGBHEG_25080 or EGBHEG_25085 or EGBHEG_25115 | -
rxn15307_c0: Xanthosine ribohydrolase | H2O + Xanthosine ⇌ XAN + beta-D-Ribofuranose | cytosol | 3.2.2.1 | EGBHEG_08460 | -
rxn15248_c0: Inosine ribohydrolase | H2O + Inosine ⇌ HYXN + beta-D-Ribofuranose | cytosol | 3.2.2.1 | EGBHEG_08460 | -
rxn00363_c0: Cytidine-5'-monophosphate phosphohydrolase | H2O + CMP → Phosphate + Cytidine | cytosol | 3.1.3.5 | EGBHEG_18525 | -
rxn00708_c0: Uridine 5'-monophosphate phosphohydrolase | H2O + UMP → Phosphate + Uridine | cytosol | 3.1.3.5 | EGBHEG_18525 | -
rxn00831_c0: Inosine 5'-monophosphate phosphohydrolase | H2O + IMP → Phosphate + Inosine | cytosol | 3.1.3.5 | EGBHEG_18525 | -
rxn01299_c0: Inosine ribohydrolase | H2O + Inosine → D-Ribose + HYXN | cytosol | 3.2.2.1 | EGBHEG_08460 | -
rxn00913_c0: Guanosine 5'-monophosphate phosphohydrolase | H2O + GMP → Phosphate + Guanosine | cytosol | 3.1.3.5 | EGBHEG_18525 | -
rxn01226_c0: Guanosine ribohydrolase | H2O + Guanosine → D-Ribose + Guanine | cytosol | 3.2.2.1 | EGBHEG_08460 | -
rxn01145_c0: Thymidylate 5'-phosphohydrolase | H2O + dTMP → Phosphate + Thymidine | cytosol | 3.1.3.5 | EGBHEG_18525 | -
rxn01218_c0: 2'-Deoxycytidine 5'-monophosphate phosphohydrolase | H2O + dCMP → Phosphate + Deoxycytidine | cytosol | 3.1.3.5 | EGBHEG_18525 | -
rxn01445_c0: 2'-Deoxyguanosine 5'-monophosphate phosphohydrolase | H2O + dGMP → Phosphate + Deoxyguanosine | cytosol | 3.1.3.5 | EGBHEG_18525 | -
rxn01507_c0: 2'-Deoxyadenosine 5'-monophosphate phosphohydrolase | H2O + dAMP → Phosphate + Deoxyadenosine | cytosol | 3.1.3.5 | EGBHEG_18525 | -
rxn01521_c0: 2'-Deoxyuridine 5'-monophosphate phosphohydrolase | H2O + dUMP → Phosphate + Deoxyuridine | cytosol | 3.1.3.5 | EGBHEG_18525 | -
rxn01670_c0: Nicotinamide ribonucleotide phosphohydrolase | H2O + Nicotinamide ribonucleotide → Phosphate + N-Ribosylnicotinamide | cytosol | 3.1.3.5 | EGBHEG_18525 | -
rxn00942_c0: N-Ribosylnicotinamide ribohydrolase | H2O + N-Ribosylnicotinamide → H+ + Nicotinamide + D-Ribose | cytosol | 3.2.2.1 | EGBHEG_08460 | -
rxn15165_c0: N-ribosylnicotinamide ribohydrolase | H2O + N-Ribosylnicotinamide → H+ + Nicotinamide + beta-D-Ribofuranose | cytosol | 3.2.2.1 | EGBHEG_08460 | -
rxn01961_c0: Xanthosine 5'-phosphate phosphohydrolase | H2O + XMP → Phosphate + Xanthosine | cytosol | 3.1.3.5 | EGBHEG_18525 | -
rxn02400_c0: Nicotinate D-ribonucleotide phosphohydrolase | H2O + Nicotinate ribonucleotide → Phosphate + Nicotinate D-ribonucleoside | cytosol | 3.1.3.5 | EGBHEG_18525 | -
rxn05050_c0: 5'-ribonucleotide phosphohydrolase | H2O + 5'-Ribonucleotide → Phosphate + H+ + Ribonucleoside | cytosol | 3.1.3.5 | EGBHEG_18525 | -
rxn09010_c0: 5'-nucleotidase (dIMP) | H2O + dIMP → Phosphate + Deoxyinosine | cytosol | 3.1.3.5 | EGBHEG_18525 | -